One subsystem of AGORA2 Escherichia coli O157 H7 EDL933, a genome-scale metabolic model of Escherichia coli O157 H7 EDL933, version 2.01: 205 reactions and 78 genes (part 2 of 2).

reaction | equation | compartment | EC | gene rule | PMID
isotetradecanoyl-1-acylglycerol-3-phosphate O-acyltransferase | 1-isotetradecanoyl-sn-glycerol 3-phosphate (12-methyl-tridecanoyl, iso-C14) + fa1coa,Iso-C14:0 CoA Isotetradecanoyl-CoA → CoA + H+ + 1,2-diisotetradecanoyl-sn-glycerol 3-phosphate (12-methyl-tridecanoyl, iso-C14) | cytosol | 2.3.1.51 | Z_RS20540 or WP_000965712.1 or WP_001302735.1 | -
isotetradecanoyl-phosphatidate cytidylyltransferase | CTP + H+ + 1,2-diisotetradecanoyl-sn-glycerol 3-phosphate (12-methyl-tridecanoyl, iso-C14) → CDP-1,2-diisotetradecanoylglycerol (12-methyl-tridecanoyl, iso-C14) + Diphosphate | cytosol | 2.7.7.41 | WP_000922446.1 or Z_RS10865 or Z_RS00905 or WP_000890958.1 | -
isotetradecanoyl-CDPdiacylglycerolsn-glycerol-3-phosphate 3-phosphatidyltransferase | CDP-1,2-diisotetradecanoylglycerol (12-methyl-tridecanoyl, iso-C14) + Glycerol 3-phosphate → CMP + H+ + Phosphatidylglycerophosphate (12-methyltridecanoyl, iso-C14) | cytosol | 2.7.8.5 | Z_RS10870 or WP_001160187.1 or Z_RS14080 | -
isotetradecanoyl-Phosphatidylglycerophosphate phosphohydrolase | H2O + Phosphatidylglycerophosphate (12-methyltridecanoyl, iso-C14) → Phosphatidylglycerol (12-methyltridecanoyl, iso-C14) + phosphate | cytosol | 3.1.3.27 | (WP_000154043.1 or Z_RS02415) or (Z_RS11690 or WP_001256538.1) | -
isotetradecanoyl-CDPdiacylglycerol-serine O-phosphatidyltransferase | CDP-1,2-diisotetradecanoylglycerol (12-methyl-tridecanoyl, iso-C14) + L-serine → CMP + H+ + Phosphatidylserine (12-methyl-tridecanoyl, iso-C14) | cytosol | 2.7.8.8 | Z_RS18185 | -
isotetradecanoyl-phosphatidylserine decarboxylase | H+ + Phosphatidylserine (12-methyl-tridecanoyl, iso-C14) → CO2 + Phosphatidylethanolamine (12-methyl-tridecanoyl, iso-C14) | cytosol | 4.1.1.65 | Z_RS26995 | -
isopentadecanoyl-glycerol-3-phosphate O-acyltransferase | Glycerol 3-phosphate + H+ + fa3coa,Iso-C15:0 CoA Isopentadecanoyl-CoA → 1-isopentadecanoyl-sn-glycerol 3-phosphate (13-methyl-tetradecanoyl, iso-C15) + CoA | cytosol | 2.3.1.15 | (WP_001272796.1 or Z_RS26365) or (Z_RS08025 and Z_RS20750) | -
isopentadecanoyl-1-acylglycerol-3-phosphate O-acyltransferase | 1-isopentadecanoyl-sn-glycerol 3-phosphate (13-methyl-tetradecanoyl, iso-C15) + fa3coa,Iso-C15:0 CoA Isopentadecanoyl-CoA → CoA + H+ + 1,2-diisopentadecanoyl-sn-glycerol 3-phosphate (13-methyl-tetradecanoyl, iso-C15) | cytosol | 2.3.1.51 | Z_RS20540 or WP_000965712.1 or WP_001302735.1 | -
isopentadecanoyl-phosphatidate cytidylyltransferase | CTP + H+ + 1,2-diisopentadecanoyl-sn-glycerol 3-phosphate (13-methyl-tetradecanoyl, iso-C15) → CDP-1,2-diisopentadecanoylglycerol (13-methyl-tetradecanoyl, iso-C15) + Diphosphate | cytosol | 2.7.7.41 | WP_000922446.1 or Z_RS10865 or Z_RS00905 or WP_000890958.1 | -
isopentadecanoyl-CDPdiacylglycerolsn-glycerol-3-phosphate 3-phosphatidyltransferase | CDP-1,2-diisopentadecanoylglycerol (13-methyl-tetradecanoyl, iso-C15) + Glycerol 3-phosphate → CMP + H+ + Phosphatidylglycerophosphate (13-methyltetradecanoyl, iso-C15) | cytosol | 2.7.8.5 | Z_RS10870 or WP_001160187.1 or Z_RS14080 | -
isopentadecanoyl-Phosphatidylglycerophosphate phosphohydrolase | H2O + Phosphatidylglycerophosphate (13-methyltetradecanoyl, iso-C15) → Phosphatidylglycerol (13-methyltetradecanoyl, iso-C15) + phosphate | cytosol | 3.1.3.27 | (Z_RS02415 or WP_000154043.1) or (WP_001256538.1 or Z_RS11690) | -
isopentadecanoyl-CDPdiacylglycerol-serine O-phosphatidyltransferase | CDP-1,2-diisopentadecanoylglycerol (13-methyl-tetradecanoyl, iso-C15) + L-serine → CMP + H+ + Phosphatidylserine (13-methyl-tetradecanoyl, iso-C15) | cytosol | 2.7.8.8 | Z_RS18185 | -
isopentadecanoyl-phosphatidylserine decarboxylase | H+ + Phosphatidylserine (13-methyl-tetradecanoyl, iso-C15) → CO2 + Phosphatidylethanolamine (13-methyl-tetradecanoyl, iso-C15) | cytosol | 4.1.1.65 | Z_RS26995 | -
isohexadecanoyl-glycerol-3-phosphate O-acyltransferase | Glycerol 3-phosphate + H+ + fa6coa,Iso-C16:0 CoA Isohexadecanoyl-CoA → 1-isohexadecanoyl-sn-glycerol 3-phosphate (14-methyl-pentadecanoyl, iso-C16) + CoA | cytosol | 2.3.1.15 | (Z_RS26365 or WP_001272796.1) or (Z_RS08025 and Z_RS20750) | -
isohexadecanoyl-1-acylglycerol-3-phosphate O-acyltransferase | 1-isohexadecanoyl-sn-glycerol 3-phosphate (14-methyl-pentadecanoyl, iso-C16) + fa6coa,Iso-C16:0 CoA Isohexadecanoyl-CoA → CoA + H+ + 1,2-diisohexadecanoyl-sn-glycerol 3-phosphate (14-methyl-pentadecanoyl, iso-C16) | cytosol | 2.3.1.51 | WP_000965712.1 or WP_001302735.1 or Z_RS20540 | -
isohexadecanoyl-phosphatidate cytidylyltransferase | CTP + H+ + 1,2-diisohexadecanoyl-sn-glycerol 3-phosphate (14-methyl-pentadecanoyl, iso-C16) → CDP-1,2-diisohexadecanoylglycerol (14-methyl-pentadecanoyl, iso-C16) + Diphosphate | cytosol | 2.7.7.41 | Z_RS10865 or WP_000922446.1 or Z_RS00905 or WP_000890958.1 | -
isohexadecanoyl-CDPdiacylglycerolsn-glycerol-3-phosphate 3-phosphatidyltransferase | CDP-1,2-diisohexadecanoylglycerol (14-methyl-pentadecanoyl, iso-C16) + Glycerol 3-phosphate → CMP + H+ + Phosphatidylglycerophosphate (14-methylpentadecanoyl, iso-C16) | cytosol | 2.7.8.5 | Z_RS10870 or WP_001160187.1 or Z_RS14080 | -
isohexadecanoyl-Phosphatidylglycerophosphate phosphohydrolase | H2O + Phosphatidylglycerophosphate (14-methylpentadecanoyl, iso-C16) → Phosphatidylglycerol (14-methylpentadecanoyl, iso-C16) + phosphate | cytosol | 3.1.3.27 | (Z_RS02415 or WP_000154043.1) or (WP_001256538.1 or Z_RS11690) | -
isohexadecanoyl-CDPdiacylglycerol-serine O-phosphatidyltransferase | CDP-1,2-diisohexadecanoylglycerol (14-methyl-pentadecanoyl, iso-C16) + L-serine → CMP + H+ + Phosphatidylserine (14-methyl-pentadecanoyl, iso-C16) | cytosol | 2.7.8.8 | Z_RS18185 | -
isohexadecanoyl-phosphatidylserine decarboxylase | H+ + Phosphatidylserine (14-methyl-pentadecanoyl, iso-C16) → CO2 + Phosphatidylethanolamine (14-methyl-pentadecanoyl, iso-C16) | cytosol | 4.1.1.65 | Z_RS26995 | -
isoheptadecanoyl-glycerol-3-phosphate O-acyltransferase | Glycerol 3-phosphate + fa11coa, Iso-C17:0 CoA Isoheptadecanoyl-CoA → 1-isoheptadecanoyl-sn-glycerol 3-phosphate (15-methyl-hexadecanoyl, iso-C17) + CoA | cytosol | 2.3.1.15 | (Z_RS26365 or WP_001272796.1) or (Z_RS20750 and Z_RS08025) | -
isoheptadecanoyl-1-acylglycerol-3-phosphate O-acyltransferase | 1-isoheptadecanoyl-sn-glycerol 3-phosphate (15-methyl-hexadecanoyl, iso-C17) + fa11coa, Iso-C17:0 CoA Isoheptadecanoyl-CoA → CoA + 1,2-diisoheptadecanoyl-sn-glycerol 3-phosphate (15-methyl-hexadecanoyl, iso-C17) | cytosol | 2.3.1.51 | Z_RS20540 or WP_001302735.1 or WP_000965712.1 | -
isoheptadecanoyl-phosphatidate cytidylyltransferase | CTP + H+ + 1,2-diisoheptadecanoyl-sn-glycerol 3-phosphate (15-methyl-hexadecanoyl, iso-C17) → CDP-1,2-diisoheptadecanoylglycerol (15-methyl-hexadecanoyl, iso-C17) + Diphosphate | cytosol | 2.7.7.41 | WP_000890958.1 or Z_RS10865 or WP_000922446.1 or Z_RS00905 | -
isoheptadecanoyl-CDPdiacylglycerolsn-glycerol-3-phosphate 3-phosphatidyltransferase | CDP-1,2-diisoheptadecanoylglycerol (15-methyl-hexadecanoyl, iso-C17) + Glycerol 3-phosphate → CMP + H+ + Phosphatidylglycerophosphate (15-methyl-hexadecanoyl, iso-C17) | cytosol | 2.7.8.5 | Z_RS10870 or WP_001160187.1 or Z_RS14080 | -
isoheptadecanoyl-Phosphatidylglycerophosphate phosphohydrolase | H2O + Phosphatidylglycerophosphate (15-methyl-hexadecanoyl, iso-C17) → Phosphatidylglycerol (15-methyl-hexadecanoyl, iso-C17) + phosphate | cytosol | 3.1.3.27 | (Z_RS02415 or WP_000154043.1) or (Z_RS11690 or WP_001256538.1) | -
isoheptadecanoyl-CDPdiacylglycerol-serine O-phosphatidyltransferase | CDP-1,2-diisoheptadecanoylglycerol (15-methyl-hexadecanoyl, iso-C17) + L-serine → CMP + H+ + Phosphatidylserine (15-methyl-hexadecanoyl, iso-C17) | cytosol | 2.7.8.8 | Z_RS18185 | -
isoheptadecanoyl-phosphatidylserine decarboxylase | H+ + Phosphatidylserine (15-methyl-hexadecanoyl, iso-C17) → CO2 + Phosphatidylethanolamine (15-methyl-hexadecanoyl, iso-C17) | cytosol | 4.1.1.65 | Z_RS26995 | -
Glycerol-3-Phosphate Dehydrogenase (NAD) | Glycerol 3-phosphate + NAD+ ⇌ Dihydroxyacetone phosphate + H+ + NADH | cytosol | 1.1.1.94 | Z_RS23670 or Z_RS23670 | -
Alkaline Phosphatase | Dihydroxyacetone phosphate + H2O → glycerone + phosphate | cytosol | 3.1.3.1 | (WP_001301493.1 or Z_RS02215) or (WP_000114286.1 or WP_000985542.1) | -
Acyl-CoA:glycerone-phosphate O-acyltransferase | Acyl coenzyme A + Dihydroxyacetone phosphate ⇌ 1-acylglycerone 3-phosphate(2-) + CoA + H+ | cytosol | - | Z_RS26170 or WP_001122786.1 | -
glycerol-3-phosphate dehydrogenase (NADP) | Glycerol 3-phosphate + NADP+ → Dihydroxyacetone phosphate + H+ + NADPH | cytosol | 1.1.1.94 | Z_RS23670 or Z_RS23670 | -
glycerol-3-phosphate dehydrogenase (ubiquinone-8) | Glycerol 3-phosphate + Ubiquinone-8 → Dihydroxyacetone phosphate + Ubiquinol-8 | cytosol | 1.1.99.5 | WP_000448122.1 | -
glycerol-3-phosphate dehydrogenase (menaquinone-8) | Glycerol 3-phosphate + Menaquinone 8 → Dihydroxyacetone phosphate + Menaquinol 8 | cytosol | 1.1.99.5 | Z_RS22505 or ((WP_001209872.1 or Z_RS16480) and Z_RS16475) | -
glycerol-3-phosphate dehydrogenase (demethylmenaquinone-8) | 2-Demethylmenaquinone 8 + Glycerol 3-phosphate → 2-Demethylmenaquinol 8 + Dihydroxyacetone phosphate | cytosol | 1.1.99.5 | Z_RS22505 or ((Z_RS16480 or WP_001209872.1) and Z_RS16475) | -
glycerol 3 phosphate dehydrogenase FAD irreversible | FAD + Glycerol 3-phosphate → Dihydroxyacetone phosphate + FADH2 | cytosol | - | (Z_RS16480 or WP_001209872.1) or Z_RS22505 or Z_RS16475 or WP_000448122.1 | -
Glycerol:NADP+ Oxidoreductase | Glycerol + NADP+ ⇌ D-Glyceraldehyde + H+ + NADPH | cytosol | 1.1.1.72 | WP_001186359.1 | -
Phosphatidylserine syntase (n-C14:0) | CDP-1,2-ditetradecanoylglycerol + L-serine → CMP + H+ + phosphatidylserine (ditetradecanoyl, n-C14:0) | cytosol | 2.7.8.8 | Z_RS18185 | -
Phosphatidylserine decarboxylase (n-C14:0) | H+ + phosphatidylserine (ditetradecanoyl, n-C14:0) → CO2 + phosphatidylethanolamine (ditetradecanoyl, n-C14:0) | cytosol | 4.1.1.65 | Z_RS26995 | -
N-Acyl-L-amino-acid amidohydrolase | N-Acyl-L-amino acid + H2O ⇌ R total + H+ + L-2-Amino acid | cytosol | - | WP_001277793.1 | -
6-carboxyhexanoate-CoA ligase | ATP + CoA + Pimelate → AMP + Pimeloyl-CoA + Diphosphate | cytosol | 6.2.1.14 | - | -
diacylglycerol kinase (n-C12:0) | 1,2-Diacyl-sn-glycerol (didodecanoyl, n-C12:0) + ATP → ADP + H+ + 1,2-didodecanoyl-sn-glycerol 3-phosphate | cytosol | 2.7.1.107 | Z_RS05155 or WP_000024297.1_B or WP_000024297.1_A or WP_000002907.1 or Z_RS07320 or Z_RS26370 | -
diacylglycerol kinase (n-C14:0) | 1,2-Diacyl-sn-glycerol (ditetradecanoyl, n-C14:0) + ATP → ADP + H+ + 1,2-ditetradecanoyl-sn-glycerol 3-phosphate | cytosol | 2.7.1.107 | Z_RS05155 or WP_000024297.1_A or WP_000024297.1_B or Z_RS26370 or WP_000002907.1 or Z_RS07320 | -
diacylglycerol kinase (n-C14:1) | 1,2-Diacyl-sn-glycerol (ditetradec-7-enoyl, n-C14:1) + ATP → ADP + H+ + 1,2-ditetradec-7-enoyl-sn-glycerol 3-phosphate | cytosol | 2.7.1.107 | Z_RS05155 or WP_000002907.1 or Z_RS07320 or Z_RS26370 or WP_000024297.1_B or WP_000024297.1_A | -
diacylglycerol kinase (n-C16:0) | 1,2-Diacyl-sn-glycerol (dihexadecanoyl, n-C16:0) + ATP → ADP + H+ + 1,2-dihexadecanoyl-sn-glycerol 3-phosphate | cytosol | 2.7.1.107 | Z_RS05155 or Z_RS26370 or Z_RS07320 or WP_000002907.1 or WP_000024297.1_A or WP_000024297.1_B | -
diacylglycerol kinase (n-C16:1) | 1,2-Diacyl-sn-glycerol (dihexadec-9-enoyl, n-C16:1) + ATP → ADP + H+ + 1,2-dihexadec-9-enoyl-sn-glycerol 3-phosphate | cytosol | 2.7.1.107 | Z_RS05155 or WP_000002907.1 or Z_RS07320 or Z_RS26370 or WP_000024297.1_B or WP_000024297.1_A | -
diacylglycerol kinase (n-C18:0) | 1,2-Diacyl-sn-glycerol (dioctadecanoyl, n-C18:0) + ATP → ADP + H+ + 1,2-dioctadecanoyl-sn-glycerol 3-phosphate | cytosol | 2.7.1.107 | WP_000024297.1_B or WP_000024297.1_A or WP_000002907.1 or Z_RS07320 or Z_RS26370 or Z_RS05155 | -
diacylglycerol kinase (n-C18:1) | 1,2-Diacyl-sn-glycerol (dioctadec-11-enoyl, n-C18:1) + ATP → ADP + H+ + 1,2-dioctadec-11-enoyl-sn-glycerol 3-phosphate | cytosol | 2.7.1.107 | Z_RS26370 or Z_RS07320 or WP_000002907.1 or WP_000024297.1_A or WP_000024297.1_B or Z_RS05155 | -
Ethanolamine-Phosphate Cytidylyltransferase | (2-Aminoethyl)phosphonate + CTP + H+ → CMP-2-aminoethylphosphonate + Diphosphate | cytosol | 2.7.7.14 | Z_RS03465 | -
Glycerophosphodiester Phosphodiesterase (Glycerophosphocholine) | sn-Glycero-3-phosphocholine + H2O → Choline + Glycerol 3-phosphate + H+ | cytosol | 3.1.4.2, 3.1.4.46 | (WP_000073575.1 or WP_000779084.1 or Z_RS22625) or Z_RS16465 | -
Choline dehydrogenase (NADP) | Choline + NADP+ ⇌ betaine aldehyde + H+ + NADPH | cytosol | - | WP_000737332.1 or Z_RS09425 or Z_RS10480 or Z_RS27515 or Z_RS01930 or Z_RS23555 | -
Phosphatidylcholine:Sterol O-Acyltransferase | cholesterol + Phosphatidylcholine → lysophosphatidylcholine + cholesterol ester | cytosol | 2.3.1.43 | Z_RS04450 or WP_000118817.1 | -
Lysolecithin 2,3-acylmutase | 2-Acyl-Sn-Glycero-3-Phosphocholine ⇌ lysophosphatidylcholine | cytosol | - | Z_RS21355 or WP_000071140.1 | -
anteisoheptadecanoyl-Diacylglycerol kinase | 1,2-Dianteisoheptadecanoyl-sn-glycerol + ATP → ADP + H+ + 1,2-dianteisoheptadecanoyl-sn-glycerol 3-phosphate (14-methyl-hexadecanoyl, anteiso-C17) | cytosol | 2.7.1.107 | Z_RS05155 or WP_000024297.1_A or WP_000024297.1_B or Z_RS26370 or Z_RS07320 or WP_000002907.1 | -
anteisopentadecanoyl-Diacylglycerol kinase | 1,2-Dianteisopentadecanoyl-sn-glycerol + ATP → ADP + H+ + 1,2-dianteisopentadecanoyl-sn-glycerol 3-phosphate (12-methyl-tetradecanoyl, anteiso-C15) | cytosol | 2.7.1.107 | Z_RS05155 or Z_RS26370 or Z_RS07320 or WP_000002907.1 or WP_000024297.1_A or WP_000024297.1_B | -
isoheptadecanoyl-Diacylglycerol kinase | 1,2-Diisoheptadecanoyl-sn-glycerol + ATP → ADP + H+ + 1,2-diisoheptadecanoyl-sn-glycerol 3-phosphate (15-methyl-hexadecanoyl, iso-C17) | cytosol | 2.7.1.107 | Z_RS05155 or WP_000002907.1 or Z_RS07320 or Z_RS26370 or WP_000024297.1_B or WP_000024297.1_A | -
isohexadecanoyl-Diacylglycerol kinase | 1,2-Diisohexadecanoyl-sn-glycerol + ATP → ADP + H+ + 1,2-diisohexadecanoyl-sn-glycerol 3-phosphate (14-methyl-pentadecanoyl, iso-C16) | cytosol | 2.7.1.107 | Z_RS26370 or WP_000002907.1 or Z_RS07320 or WP_000024297.1_A or WP_000024297.1_B or Z_RS05155 | -
isopentadecanoyl-Diacylglycerol kinase | 1,2-Diisopentadecanoyl-sn-glycerol + ATP → ADP + H+ + 1,2-diisopentadecanoyl-sn-glycerol 3-phosphate (13-methyl-tetradecanoyl, iso-C15) | cytosol | 2.7.1.107 | Z_RS26370 or WP_000002907.1 or Z_RS07320 or WP_000024297.1_A or WP_000024297.1_B or Z_RS05155 | -
isotetradecanoyl-Diacylglycerol kinase | 1,2-Diisotetradecanoyl-sn-glycerol + ATP → ADP + H+ + 1,2-diisotetradecanoyl-sn-glycerol 3-phosphate (12-methyl-tridecanoyl, iso-C14) | cytosol | 2.7.1.107 | Z_RS05155 or Z_RS07320 or WP_000002907.1 or Z_RS26370 or WP_000024297.1_B or WP_000024297.1_A | -
Lysophospholipase L1 (2-acylglycerophosphoethanolamine, n-C12:0) | 1-Acyl-sn-glycero-3-phosphoethanolamine (n-C12:0) + H2O → laurate + sn-Glycero-3-phosphoethanolamine + H+ | cytosol | 3.1.1.5 | WP_000487652.1 or Z_RS25115 | -
Glycerophosphodiester phosphodiesterase (Glycerophosphoethanolamine) | sn-Glycero-3-phosphoethanolamine + H2O → Ethanolamine + Glycerol 3-phosphate + H+ | cytosol | 3.1.4.46 | (Z_RS22625 or WP_000779084.1 or WP_000073575.1) or Z_RS16465 | -
Lysophospholipase L1 (2-acylglycerophosphoethanolamine, n-C14:0) | 1-Acyl-sn-glycero-3-phosphoethanolamine (n-C14:0) + H2O → sn-Glycero-3-phosphoethanolamine + H+ + tetradecanoate (n-C14:0) | cytosol | 3.1.1.5 | WP_000487652.1 or Z_RS25115 | -
Lysophospholipase L1 (2-acylglycerophosphoethanolamine, n-C14:1) | 1-Acyl-sn-glycero-3-phosphoethanolamine (n-C14:1) + H2O → sn-Glycero-3-phosphoethanolamine + H+ + tetradecenoate (n-C14:1) | cytosol | 3.1.1.5 | WP_000487652.1 or Z_RS25115 | -
Lysophospholipase L1 (2-acylglycerophosphoethanolamine, n-C16:0) | 1-Acyl-sn-glycero-3-phosphoethanolamine (n-C16:0) + H2O → sn-Glycero-3-phosphoethanolamine + H+ + Hexadecanoate (n-C16:0) | cytosol | 3.1.1.5 | Z_RS25115 or WP_000487652.1 | -
Lysophospholipase L1 (2-acylglycerophosphoethanolamine, n-C16:1) | 1-Acyl-sn-glycero-3-phosphoethanolamine (n-C16:1) + H2O → sn-Glycero-3-phosphoethanolamine + H+ + Hexadecenoate (n-C16:1) | cytosol | 3.1.1.5 | WP_000487652.1 or Z_RS25115 | -
Lysophospholipase L1 (2-acylglycerophosphoethanolamine, n-C18:0) | 1-Acyl-sn-glycero-3-phosphoethanolamine (n-C18:0) + H2O → sn-Glycero-3-phosphoethanolamine + H+ + octadecanoate (n-C18:0) | cytosol | 3.1.1.5 | Z_RS25115 or WP_000487652.1 | -
Lysophospholipase L1 (2-acylglycerophosphoethanolamine, n-C18:1) | 1-Acyl-sn-glycero-3-phosphoethanolamine (n-C18:1) + H2O → sn-Glycero-3-phosphoethanolamine + H+ + octadecenoate (n-C18:1) | cytosol | 3.1.1.5 | Z_RS25115 or WP_000487652.1 | -
Lysophospholipase L1 (2-acylglycerophosphoglycerol, n-C12:0) | 1-Acyl-sn-glycero-3-phosphoglycerol (n-C12:0) + H2O → laurate + Glycerophosphoglycerol + H+ | cytosol | 3.1.1.5 | Z_RS25115 or WP_000487652.1 | -
Glycerophosphodiester phosphodiesterase (Glycerophosphoglycerol) | Glycerophosphoglycerol + H2O → Glycerol 3-phosphate + Glycerol + H+ | cytosol | 3.1.4.46 | (Z_RS22625 or WP_000073575.1 or WP_000779084.1) or Z_RS16465 | -
Lysophospholipase L1 (2-acylglycerophosphoglycerol, n-C14:0) | 1-Acyl-sn-glycero-3-phosphoglycerol (n-C14:0) + H2O → Glycerophosphoglycerol + H+ + tetradecanoate (n-C14:0) | cytosol | 3.1.1.5 | WP_000487652.1 or Z_RS25115 | -
Lysophospholipase L1 (2-acylglycerophosphoglycerol, n-C14:1) | 1-Acyl-sn-glycero-3-phosphoglycerol (n-C14:1) + H2O → Glycerophosphoglycerol + H+ + tetradecenoate (n-C14:1) | cytosol | 3.1.1.5 | Z_RS25115 or WP_000487652.1 | -
Lysophospholipase L1 (2-acylglycerophosphoglycerol, n-C16:0) | 1-Acyl-sn-glycero-3-phosphoglycerol (n-C16:0) + H2O → Glycerophosphoglycerol + H+ + Hexadecanoate (n-C16:0) | cytosol | 3.1.1.5 | WP_000487652.1 or Z_RS25115 | -
Lysophospholipase L1 (2-acylglycerophosphoglycerol, n-C16:1) | 1-Acyl-sn-glycero-3-phosphoglycerol (n-C16:1) + H2O → Glycerophosphoglycerol + H+ + Hexadecenoate (n-C16:1) | cytosol | 3.1.1.5 | Z_RS25115 or WP_000487652.1 | -
Lysophospholipase L1 (2-acylglycerophosphoglycerol, n-C18:0) | 1-Acyl-sn-glycero-3-phosphoglycerol (n-C18:0) + H2O → Glycerophosphoglycerol + H+ + octadecanoate (n-C18:0) | cytosol | 3.1.1.5 | Z_RS25115 or WP_000487652.1 | -
Lysophospholipase L1 (2-acylglycerophosphoglycerol, n-C18:1) | 1-Acyl-sn-glycero-3-phosphoglycerol (n-C18:1) + H2O → Glycerophosphoglycerol + H+ + octadecenoate (n-C18:1) | cytosol | 3.1.1.5 | Z_RS25115 or WP_000487652.1 | -
Lysophospholipase L2 (2-acylglycerophosphotidate, n-C12:0) | 2-dodecanoyl-sn-glycerol 3-phosphate + H2O → laurate + Glycerol 3-phosphate + 2 H+ | cytosol | 3.1.1.5 | Z_RS25115 or WP_000487652.1 | -
Lysophospholipase L2 (2-acylglycerophosphotidate, n-C14:0) | 2-tetradecanoyl-sn-glycerol 3-phosphate + H2O → Glycerol 3-phosphate + 2 H+ + tetradecanoate (n-C14:0) | cytosol | 3.1.1.5 | Z_RS25115 or WP_000487652.1 | -
Lysophospholipase L2 (2-acylglycerophosphotidate, n-C14:1) | 2-tetradec-7-enoyl-sn-glycerol 3-phosphate + H2O → Glycerol 3-phosphate + 2 H+ + tetradecenoate (n-C14:1) | cytosol | 3.1.1.5 | WP_000487652.1 or Z_RS25115 | -
Lysophospholipase L2 (2-acylglycerophosphotidate, n-C16:0) | 2-hexadecanoyl-sn-glycerol 3-phosphate + H2O → Glycerol 3-phosphate + 2 H+ + Hexadecanoate (n-C16:0) | cytosol | 3.1.1.5 | Z_RS25115 or WP_000487652.1 | -
Lysophospholipase L2 (2-acylglycerophosphotidate, n-C16:1) | 2-hexadec-9-enoyl-sn-glycerol 3-phosphate + H2O → Glycerol 3-phosphate + 2 H+ + Hexadecenoate (n-C16:1) | cytosol | 3.1.1.5 | WP_000487652.1 or Z_RS25115 | -
Lysophospholipase L2 (2-acylglycerophosphotidate, n-C18:0) | 2-octadecanoyl-sn-glycerol 3-phosphate + H2O → Glycerol 3-phosphate + 2 H+ + octadecanoate (n-C18:0) | cytosol | 3.1.1.5 | Z_RS25115 or WP_000487652.1 | -
Lysophospholipase L2 (2-acylglycerophosphotidate, n-C18:1) | 2-octadec-11-enoyl-sn-glycerol 3-phosphate + H2O → Glycerol 3-phosphate + 2 H+ + octadecenoate (n-C18:1) | cytosol | 3.1.1.5 | WP_000487652.1 or Z_RS25115 | -
Lysophospholipase L2 (2-acylglycerophosphoethanolamine, n-C12:0) | 2-Acyl-sn-glycero-3-phosphoethanolamine (n-C12:0) + H2O → laurate + sn-Glycero-3-phosphoethanolamine + H+ | cytosol | 3.1.1.5 | Z_RS25115 or WP_000487652.1 | -
Lysophospholipase L2 (2-acylglycerophosphoethanolamine, n-C14:0) | 2-Acyl-sn-glycero-3-phosphoethanolamine (n-C14:0) + H2O → sn-Glycero-3-phosphoethanolamine + H+ + tetradecanoate (n-C14:0) | cytosol | 3.1.1.5 | WP_000487652.1 or Z_RS25115 | -
Lysophospholipase L2 (2-acylglycerophosphoethanolamine, n-C14:1) | 2-Acyl-sn-glycero-3-phosphoethanolamine (n-C14:1) + H2O → sn-Glycero-3-phosphoethanolamine + H+ + tetradecenoate (n-C14:1) | cytosol | 3.1.1.5 | Z_RS25115 or WP_000487652.1 | -
Lysophospholipase L2 (2-acylglycerophosphoethanolamine, n-C16:0) | 2-Acyl-sn-glycero-3-phosphoethanolamine (n-C16:0) + H2O → sn-Glycero-3-phosphoethanolamine + H+ + Hexadecanoate (n-C16:0) | cytosol | 3.1.1.5 | WP_000487652.1 or Z_RS25115 | -
Lysophospholipase L2 (2-acylglycerophosphoethanolamine, n-C16:1) | 2-Acyl-sn-glycero-3-phosphoethanolamine (n-C16:1) + H2O → sn-Glycero-3-phosphoethanolamine + H+ + Hexadecenoate (n-C16:1) | cytosol | 3.1.1.5 | Z_RS25115 or WP_000487652.1 | -
Lysophospholipase L2 (2-acylglycerophosphoethanolamine, n-C18:0) | 2-Acyl-sn-glycero-3-phosphoethanolamine (n-C18:0) + H2O → sn-Glycero-3-phosphoethanolamine + H+ + octadecanoate (n-C18:0) | cytosol | 3.1.1.5 | Z_RS25115 or WP_000487652.1 | -
Lysophospholipase L2 (2-acylglycerophosphoethanolamine, n-C18:1) | 2-Acyl-sn-glycero-3-phosphoethanolamine (n-C18:1) + H2O → sn-Glycero-3-phosphoethanolamine + H+ + octadecenoate (n-C18:1) | cytosol | 3.1.1.5 | Z_RS25115 or WP_000487652.1 | -
Lysophospholipase L2 (2-acylglycerophosphoglycerol, n-C12:0) | 2-Acyl-sn-glycero-3-phosphoglycerol (n-C12:0) + H2O → laurate + Glycerophosphoglycerol + H+ | cytosol | 3.1.1.5 | Z_RS25115 or WP_000487652.1 | -
Lysophospholipase L2 (2-acylglycerophosphoglycerol, n-C14:0) | 2-Acyl-sn-glycero-3-phosphoglycerol (n-C14:0) + H2O → Glycerophosphoglycerol + H+ + tetradecanoate (n-C14:0) | cytosol | 3.1.1.5 | WP_000487652.1 or Z_RS25115 | -
Lysophospholipase L2 (2-acylglycerophosphoglycerol, n-C14:1) | 2-Acyl-sn-glycero-3-phosphoglycerol (n-C14:1) + H2O → Glycerophosphoglycerol + H+ + tetradecenoate (n-C14:1) | cytosol | 3.1.1.5 | WP_000487652.1 or Z_RS25115 | -
Lysophospholipase L2 (2-acylglycerophosphoglycerol, n-C16:0) | 2-Acyl-sn-glycero-3-phosphoglycerol (n-C16:0) + H2O → Glycerophosphoglycerol + H+ + Hexadecanoate (n-C16:0) | cytosol | 3.1.1.5 | WP_000487652.1 or Z_RS25115 | -
Lysophospholipase L2 (2-acylglycerophosphoglycerol, n-C16:1) | 2-Acyl-sn-glycero-3-phosphoglycerol (n-C16:1) + H2O → Glycerophosphoglycerol + H+ + Hexadecenoate (n-C16:1) | cytosol | 3.1.1.5 | Z_RS25115 or WP_000487652.1 | -
Lysophospholipase L2 (2-acylglycerophosphoglycerol, n-C18:0) | 2-Acyl-sn-glycero-3-phosphoglycerol (n-C18:0) + H2O → Glycerophosphoglycerol + H+ + octadecanoate (n-C18:0) | cytosol | 3.1.1.5 | Z_RS25115 or WP_000487652.1 | -
Lysophospholipase L2 (2-acylglycerophosphoglycerol, n-C18:1) | 2-Acyl-sn-glycero-3-phosphoglycerol (n-C18:1) + H2O → Glycerophosphoglycerol + H+ + octadecenoate (n-C18:1) | cytosol | 3.1.1.5 | WP_000487652.1 or Z_RS25115 | -
Serine-phosphoethanolamine ethanolaminephosphohydrolase | H2O + Serine phosphoethanolamine ⇌ O-phosphonatoethanaminium(1-) + H+ + L-serine | cytosol | - | Z_RS20625 | -
Phosphoethanolamine Cytidyltransferase | CTP + O-phosphonatoethanaminium(1-) + H+ → CDP-ethanolamine(1-) + Diphosphate | cytosol | 2.7.7.14 | Z_RS03465 | -
Alkyl Acylglycerol Phosphoethanolamine Transferase | 1-alkyl 2-acylglycerol + CDP-ethanolamine(1-) + H+ → 1-alkyl 2-acylglycerol 3-phosphoethanolamine + CMP + H2O | cytosol | - | WP_000964134.1 or Z_RS00470 | -
S-Adenosyl-L-Methionine:Ethanolamine-Phosphate N-Methyltransferase | S-Adenosyl-L-methionine + O-phosphonatoethanaminium(1-) ⇌ N-methylethanolaminium phosphate(1-) + S-Adenosyl-L-homocysteine + H+ | cytosol | 2.1.1.103 | WP_000139119.1 | -
CTP:N-methylethanolamine-phosphate cytidylyltransferase | N-methylethanolaminium phosphate(1-) + CTP + H+ ⇌ CDP-N-methylethanolamine + Diphosphate | cytosol | - | WP_000246158.1 or Z_RS18970 | -

Subsystem: Glycerophospholipid metabolism